Glyoxylate and dicarboxylate metabolism in Lacticaseibacillus casei
Subsystem of Lactobacillus casei strain N87 (Tjmoutinho/Lactobacillus), a genome-scale metabolic model of Lacticaseibacillus casei. It holds 7 reactions and 6 genes.
The model file names no subsystems; reactions are grouped by the subsystem or pathway that their identifiers have in BiGG, VMH, KEGG or MetaCyc, so a group may be only a fragment of its pathway.

1. (R)-Glycerate:NAD+ oxidoreductase (rxn01280_c), EC 1.1.1.60
   NAD + Glycerate ⇌ NADH + H+ + Tartronate semialdehyde  (cytosol)
   Genes: 1582__SBML_DOT.SBML_DOT__peg_._197 or 1582__SBML_DOT.SBML_DOT__peg_._197

2. (R)-Glycerate:NADP+ oxidoreductase (rxn01281_c), EC 1.1.1.60
   NADP + Glycerate ⇌ NADPH + H+ + Tartronate semialdehyde  (cytosol)
   Genes: 1582__SBML_DOT.SBML_DOT__peg_._197 or 1582__SBML_DOT.SBML_DOT__peg_._197

3. glycine synthase (rxn00908_c), EC 1.4.4.2, 1.8.1.4, 2.1.2.10
   NAD + Glycine + Tetrahydrofolate ⇌ NADH + CO2 + NH3 + 5-10-Methylenetetrahydrofolate  (cytosol)
   Genes: 1582__SBML_DOT.SBML_DOT__peg_._1358

4. 4-hydroxy-2-oxoglutarate glyoxylate-lyase (pyruvate-forming) (rxn00328_c), EC 4.1.3.16, 4.1.3.42
   4-Hydroxy-2-oxoglutarate ⇌ Pyruvate + Glyoxalate  (cytosol)
   Genes: ((1582__SBML_DOT.SBML_DOT__peg_._414 or 1582__SBML_DOT.SBML_DOT__peg_._425) and 1582__SBML_DOT.SBML_DOT__peg_._425) or 1582__SBML_DOT.SBML_DOT__peg_._425

5. Glycolate:NADP+ oxidoreductase (rxn00324_c), EC 1.1.1.26, 1.1.1.79
   NADP + Glycolate ⇌ NADPH + Glyoxalate + H+  (cytosol)
   Genes: 1582__SBML_DOT.SBML_DOT__peg_._262 and 1582__SBML_DOT.SBML_DOT__peg_._262

6. Glycolate:NAD+ oxidoreductase (rxn00512_c), EC 1.1.1.26, 1.1.1.29, 1.1.99.14
   NAD + Glycolate ⇌ NADH + Glyoxalate + H+  (cytosol)
   Genes: (1582__SBML_DOT.SBML_DOT__peg_._262 and 1582__SBML_DOT.SBML_DOT__peg_._262) or 1582__SBML_DOT.SBML_DOT__peg_._262

7. 2-Phosphoglycolate phosphohydrolase (rxn00980_c), EC 3.1.3.18
   H2O + 2-Phosphoglycolate → Phosphate + Glycolate  (cytosol)
   Genes: 1582__SBML_DOT.SBML_DOT__peg_._1125